One subsystem of AGORA2 Bacillus atrophaeus ATCC 49822 2, a genome-scale metabolic model of Bacillus atrophaeus ATCC 49822 2, version 2.01: 3 reactions and 5 genes.

reaction | equation | compartment | EC | gene rule | PMID
NG,NG-Dimethyl-L-arginine dimethylamidohydrolase | NG,NG-Dimethyl-L-arginine + H2O ⇌ L-citrulline + Dimethylamine | cytosol | 3.5.3.18 | BATR8222_RS02870 | -
triphosphoribosyl-dephospho-CoA synthase | ATP + Dephospho-CoA + H+ ⇌ Adenine + 2-(5-triphosphoribosyl)-3-dephospho-CoA | cytosol | - | upp or BATR8222_RS10425 or BATR8222_RS01600 | -
Peptide-methionine thioredoxin-disulfide S-oxidoreductase | H2O + Peptide-L-methionine + Oxidized thioredoxin ⇌ Peptide-L-methionine (R)-S-oxide + Reduced thioredoxin | cytosol | - | BATR8222_RS06280 | -

Subsystem: Others